One subsystem of AGORA2 Acinetobacter baumannii 6013150, a genome-scale metabolic model of Acinetobacter baumannii 6013150, version 2.01: 7 reactions and 12 genes.

- ATP + GTP + H2O + sulfate => 5-adenylyl sulfate(2-) + GDP + phosphate + Diphosphate in the cytosol. Sulfate adenyltransferase (EC 2.7.7.4), encoded by Acinetobacter_baumannii_6013150__.RAST.CDS.2454 and Acinetobacter_baumannii_6013150__.RAST.CDS.2453. MetaNetX MNXR69878.
- AMP + FAD + 2 H+ + Sulfite <=> 5-adenylyl sulfate(2-) + FADH2 in the cytosol. AMP,sulfite:(FAD) oxidoreductase (EC 1.8.99.2), encoded by Acinetobacter_baumannii_6013150__.RAST.CDS.2576 and Acinetobacter_baumannii_6013150__.RAST.CDS.2577. MetaNetX MNXR85785.
- 3 H2O + Hydrogen sulfide + 3 NADP+ <=> 5 H+ + 3 NADPH + Sulfite in the cytosol. sulfite reductase (NADPH2) (EC 1.8.2.2), encoded by unknown gene and Acinetobacter_baumannii_6013150__.RAST.CDS.1615. MetaNetX MNXR84247.
- 2-Oxoglutarate + O2 + Taurine => Aminoacetaldehyde + CO2 + H+ + Sulfite + Succinate in the cytosol. Taurine dioxygenase (EC 1.14.11.17), encoded by Acinetobacter_baumannii_6013150__.RAST.CDS.3390. MetaNetX MNXR69939.
- Reduced FMN + O2 + Taurine => Aminoacetaldehyde + FMN + H2O + H+ + Sulfite in the cytosol. FMN-dependent monooxygenase taurine, encoded by Acinetobacter_baumannii_6013150__.RAST.CDS.3546. MetaNetX MNXR82821.
- H2O + Phosphoadenosine phosphosulfate + Reduced thioredoxin => AMP + 2 H+ + phosphate + Sulfite + Oxidized thioredoxin in the cytosol. AMP,sulfite:thioredoxin-disulfide oxidoreductase(adenosine-5-phosphosulfate-forming) (EC 1.8.4.10), encoded by Acinetobacter_baumannii_6013150__.RAST.CDS.2306 and Acinetobacter_baumannii_6013150__.RAST.CDS.2306. MetaNetX MNXR81713.
- H+ + NADPH + Oxidized thioredoxin <=> NADP+ + Reduced thioredoxin in the cytosol. Thioredoxin reductase (EC 1.8.1.9), encoded by Acinetobacter_baumannii_6013150__.RAST.CDS.3184 or Acinetobacter_baumannii_6013150__.RAST.CDS.3867 or Acinetobacter_baumannii_6013150__.RAST.CDS.3757 or Acinetobacter_baumannii_6013150__.RAST.CDS.2492. MetaNetX MNXR84310.

Genes: Acinetobacter_baumannii_6013150__.RAST.CDS.2576, Acinetobacter_baumannii_6013150__.RAST.CDS.2577, Acinetobacter_baumannii_6013150__.RAST.CDS.2306, Acinetobacter_baumannii_6013150__.RAST.CDS.2454, Acinetobacter_baumannii_6013150__.RAST.CDS.2453, Acinetobacter_baumannii_6013150__.RAST.CDS.1615, Acinetobacter_baumannii_6013150__.RAST.CDS.3390, Acinetobacter_baumannii_6013150__.RAST.CDS.3546, Acinetobacter_baumannii_6013150__.RAST.CDS.3184, Acinetobacter_baumannii_6013150__.RAST.CDS.3867, Acinetobacter_baumannii_6013150__.RAST.CDS.3757, Acinetobacter_baumannii_6013150__.RAST.CDS.2492

Subsystem: Sulfur metabolism